Isolated in Homo sapiens
Subsystem of blankName (QuantitativeBiology/ai-hackathon-humangem), a genome-scale metabolic model of Homo sapiens. It holds 158 reactions and 524 genes.

- cocaine + H2O → benzoate + ecgonine-methyl ester + H+ in the cytosol. cocaine benzoylhydrolase (EC 3.1.1.1, 3.1.1.84, 3.1.1.56), encoded by CES5A or CES3 or CES2 or CES1. Rhea 27506; KEGG R06728; MetaNetX MNXR110488.
- cocaine + H2O → benzoate + ecgonine-methyl ester + H+ in the endoplasmic reticulum. cocaine benzoylhydrolase (EC 3.1.1.84), encoded by CES2. Rhea 27506; KEGG R06728; MetaNetX MNXR96850.
- ecgonine-methyl ester + H2O → ecgonine + H+ + methanol in the endoplasmic reticulum. MAR08648 (EC 3.1.1.3), encoded by AADAC. KEGG R06729; MetaNetX MNXR97909.
- 8-peroxy-docosahexaenoate + H+ ⇌ DHA + O2- in the cytosol. MAR01404, no gene assigned. PMID 10694406. MetaNetX MNXR103732.
- 7-peroxy-docosahexaenoate + H+ ⇌ DHA + O2- in the cytosol. MAR01403, no gene assigned. PMID 10694406. MetaNetX MNXR103728.
- DHA + O2- → 10-peroxy-docosahexaenoate + H+ in the cytosol. MAR01405, no gene assigned. PMID 10694406.
- 10-peroxy-docosahexaenoate + ascorbate + O2 → 14-hydroperoxy-H4-neuroprostane + monodehydroascorbate in the cytosol. MAR01415, no gene assigned. PMID 12088281, 10694406.
- 14-hydroperoxy-H4-neuroprostane + ascorbate ⇌ 14-hydroxy-E4-neuroprostane + dehydroascorbic acid + H2O in the cytosol. MAR01428, no gene assigned. PMID 12088281, 10694406. MetaNetX MNXR103747.
- 7-hydroperoxy-H4-neuroprostane + ascorbate ⇌ 7-hydroxy-E4-neuroprostane + dehydroascorbic acid + H2O in the cytosol. MAR01420, no gene assigned. PMID 10694406, 12088281, 10694406, 12088281. MetaNetX MNXR103742.
- 7-hydroperoxy-H4-neuroprostane + ascorbate ⇌ 7-hydroxy-D4-neuroprostane + dehydroascorbic acid + H2O in the cytosol. MAR01421, no gene assigned. PMID 12088281, 10694406. MetaNetX MNXR103743.
- 10-hydroperoxy-H4-neuroprostane + ascorbate ⇌ 10-hydroxy-E4-neuroprostane + dehydroascorbic acid + H2O in the cytosol. MAR01422, no gene assigned. PMID 12088281, 10694406. MetaNetX MNXR103746.
- 10-hydroperoxy-H4-neuroprostane + ascorbate ⇌ 10-hydroxy-D4-neuroprostane + dehydroascorbic acid + H2O in the cytosol. MAR01423, no gene assigned. PMID 12088281, 10694406. MetaNetX MNXR103746.
- 11-hydroperoxy-H4-neuroprostane + ascorbate ⇌ 11-hydroxy-E4-neuroprostane + dehydroascorbic acid + H2O in the cytosol. MAR01424, no gene assigned. PMID 10694406, 12088281, 10694406, 12088281. MetaNetX MNXR103744.
- 11-hydroperoxy-H4-neuroprostane + ascorbate ⇌ 11-hydroxy-D4-neuroprostane + dehydroascorbic acid + H2O in the cytosol. MAR01425, no gene assigned. PMID 12088281, 10694406. MetaNetX MNXR103745.
- 13-hydroperoxy-H4-neuroprostane + ascorbate ⇌ 13-hydroxy-E4-neuroprostane + dehydroascorbic acid + H2O in the cytosol. MAR01426, no gene assigned. PMID 12088281, 10694406. MetaNetX MNXR103749.
- 14-hydroperoxy-H4-neuroprostane + ascorbate ⇌ 14-hydroxy-D4-neuroprostane + dehydroascorbic acid + H2O in the cytosol. MAR01429, no gene assigned. PMID 12088281, 10694406. MetaNetX MNXR103748.
- 20-hydroperoxy-H4-neuroprostane + ascorbate ⇌ 20-hydroxy-D4-neuroprostane + dehydroascorbic acid + H2O in the cytosol. MAR01432, no gene assigned. PMID 12088281, 10694406. MetaNetX MNXR103753.
- 20-hydroperoxy-H4-neuroprostane + ascorbate ⇌ 20-hydroxy-E4-neuroprostane + dehydroascorbic acid + H2O in the cytosol. MAR01433, no gene assigned. PMID 12088281, 10694406. MetaNetX MNXR103754.
- dehydroascorbic acid + H2O + peptidylamidoglycolate ⇌ ascorbate + O2 + peptidylglycine in the cytosol. [peptide]-glycine,ascorbate:oxygen oxidoreductase (2-hydroxylating) (EC 1.14.17.3), encoded by PAM. Rhea 21452; KEGG R03912; MetaNetX MNXR108521.
- 11-peroxy-docosahexaenoate + H+ ⇌ DHA + O2- in the cytosol. MAR01406, no gene assigned. PMID 10694406. MetaNetX MNXR103727.
- 14-peroxy-docosahexaenoate + H+ ⇌ DHA + O2- in the cytosol. MAR01407, no gene assigned. PMID 10694406. MetaNetX MNXR103729.
- 16-peroxy-docosahexaenoate + H+ ⇌ DHA + O2- in the cytosol. MAR01408, no gene assigned. PMID 10694406. MetaNetX MNXR103731.
- 17-peroxy-docosahexaenoate + H+ ⇌ DHA + O2- in the cytosol. MAR01409, no gene assigned. PMID 10694406. MetaNetX MNXR103730.
- 2 DHA + 3 O2 → 11-peroxy-docosahexaenoate + 4-hydroperoxy-H4-neuroprostane + H+ in the cytosol. MAR01410, no gene assigned. PMID 12088281, 10694406. MetaNetX MNXR103733.
- 4-hydroperoxy-H4-neuroprostane + 2 H+ ⇌ 4-hydroxy-D4-neuroprostane + H2O in the cytosol. MAR01418, no gene assigned. PMID 12088281, 10694406. MetaNetX MNXR103740.
- 4-hydroperoxy-H4-neuroprostane + 2 H+ ⇌ 4-hydroxy-E4-neuroprostane + H2O in the cytosol. MAR01419, no gene assigned. PMID 12088281, 10694406. MetaNetX MNXR103741.
- 2 DHA + 3 O2 → 11-peroxy-docosahexaenoate + 7-hydroperoxy-H4-neuroprostane + H+ in the cytosol. MAR01411, no gene assigned. PMID 12088281, 10694406. MetaNetX MNXR103734.
- 2 DHA + 3 O2 → 10-hydroperoxy-H4-neuroprostane + 14-peroxy-docosahexaenoate + H+ in the cytosol. MAR01412, no gene assigned. PMID 12088281, 10694406. MetaNetX MNXR103735.
- 2 DHA + 3 O2 → 11-hydroperoxy-H4-neuroprostane + 7-peroxy-docosahexaenoate + H+ in the cytosol. MAR01413, no gene assigned. PMID 12088281, 10694406. MetaNetX MNXR103736.
- 2 DHA + 3 O2 → 13-hydroperoxy-H4-neuroprostane + 17-peroxy-docosahexaenoate + H+ in the cytosol. MAR01414, no gene assigned. PMID 12088281, 10694406. MetaNetX MNXR103737.
- 13-hydroperoxy-H4-neuroprostane + 2 H+ ⇌ 13-hydroxy-D4-neuroprostane + H2O in the cytosol. MAR01427, no gene assigned. PMID 12088281, 10694406. MetaNetX MNXR103750.
- 2 DHA + 3 O2 → 14-peroxy-docosahexaenoate + 17-hydroperoxy-H4-neuroprostane + H+ in the cytosol. MAR01416, no gene assigned. PMID 12088281, 10694406. MetaNetX MNXR103739.
- 17-hydroperoxy-H4-neuroprostane + 2 H+ ⇌ 17-hydroxy-E4-neuroprostane + H2O in the cytosol. MAR01430, no gene assigned. PMID 12088281, 10694406. MetaNetX MNXR103751.
- 17-hydroperoxy-H4-neuroprostane + 2 H+ ⇌ 17-hydroxy-D4-neuroprostane + H2O in the cytosol. MAR01431, no gene assigned. PMID 12088281, 10694406. MetaNetX MNXR103752.
- 2 DHA + 3 O2 → 16-peroxy-docosahexaenoate + 20-hydroperoxy-H4-neuroprostane + H+ in the cytosol. MAR01417, no gene assigned. PMID 12088281, 10694406. MetaNetX MNXR103738.
- dextrin + H2O → dextrin(n-1) + glucose in the cytosol. Dextrin 6-alpha-D-glucanohydrolase (EC 3.2.1.3, 3.2.1.10), encoded by SI or KANSL3 or SETD5 or EIF4EBP3 or MGAM. KEGG R01791; MetaNetX MNXR107171.
- H2O + isomaltose → 2 glucose in the extracellular. Isomaltose 6-alpha-D-glucanohydrolase (EC 3.2.1.10), encoded by SI. PMID 17194452. Rhea 68864; KEGG R01718; MetaNetX MNXR101625, MNXR107140.
- 1-deoxy-1-(N6-lysino)-D-fructose + ATP ⇌ ADP + fructoselysine-3-phosphate + H+ in the cytosol. MAR09466 (EC 2.7.1.-), encoded by FAM20B or FN3KRP or NOL9 or FN3K or FGGY. PMID 11016445, 11016445. MetaNetX MNXR103475.
- ADP + fructoseglycine-ketone-3-phosphate + H+ ⇌ ATP + fructoseglycine in the cytosol. MAR09467 (EC 2.7.1.-), encoded by FAM20B or FN3KRP or NOL9 or FN3K or FGGY. PMID 11016445, 11016445. MetaNetX MNXR103476.
- H2O + neurotensin → neurotensin 1-10 + neurotensin 11-13 in the cytosol. MAR09468 (EC 3.4.24.16), encoded by NLN. PMID 11284698, 9257187, 8869556. MetaNetX MNXR103498.
- dynorphin A-(1-8) + H2O → dynorphin A-(1-5) + dynorphin A-(6-8) in the cytosol. MAR09469 (EC 3.4.24.15), encoded by THOP1. PMID 11284698, 8373360. MetaNetX MNXR103499.
- H+ + L-sorbose + NADH ⇌ L-iditol + NAD+ in the cytosol. L-iditol:NAD+ 2-oxidoreductase (EC 1.1.1.14), encoded by SORD. PMID 6870831. Rhea 10160; KEGG R07145; MetaNetX MNXR103510.
- 2,3-cyclic-UMP + H2O → 3-UMP + H+ in the cytosol. 2',3'-Cyclic UMP 3'-nucleotidohydrolase (EC 3.1.4.37), encoded by CNP. PMID 12225906, 12225906, 12225906, 12225906. Rhea 27878; KEGG R03538; MetaNetX MNXR94723.
- H2O + neuromedin B → neuromedin B(1-3) + neuromedin B(4-10) in the cytosol. MAR09472 (EC 3.4.14.9), encoded by TPP1. PMID 12038963. MetaNetX MNXR103645.
- H2O + neuromedin N → leucine + neuromedin N(1-4) in the cytosol. MAR09473 (EC 3.4.17.1, 3.4.17.5), encoded by CPA1 or CPA2 or CPA5 or CPA3 or CPA6. PMID 1309362. MetaNetX MNXR103646.
- hippurate + SAM → H+ + O-methylhippurate + SAH in the cytosol. MAR09474 (EC 2.1.1.6), encoded by COMT or LRRC51. PMID 4436409. MetaNetX MNXR103614.
- 2 H2O + somatostatin → alanine + glycine + somatostatin fragment 3-14 in the cytosol. MAR09475 (EC 3.4.21.35), encoded by KLK1 or KLK2. PMID 9355730.
- H2O + D-alanyl-D-alanine ⇌ 2 alanine in the cytosol. Hydrolysis of Alanylalanine, encoded by CNDP2 or CNDP1. PMID 6993048, 4652039, 4919261, 20178671, 12473676. MetaNetX MNXR95674.
- H2O + TRH → 5-oxoproline + histidyl-prolinamide in the cytosol. MAR09476 (EC 3.4.19.6), encoded by TRHDE. PMID 10491199.
- H2O + N-acetyl-seryl-aspartyl-lysyl-proline → lysyl-proline + N-acetyl-seryl-aspartate in the cytosol. MAR09477 (EC 3.4.15.1), encoded by ACE. PMID 11244003. MetaNetX MNXR103678.
- beta-casomorphin + H2O → beta-casomorphin (1-6) + isoleucine in the cytosol. MAR09478 (EC 3.4.15.-), encoded by ACE2. PMID 10969042, 11815627. MetaNetX MNXR103492.
- H2O + neocasomorphin → isoleucine + neocasomorphin (1-5) in the cytosol. MAR09479 (EC 3.4.15.-), encoded by ACE2. PMID 10969042, 11815627. MetaNetX MNXR103493.
- apelin-13 + H2O → apelin-(1-12) + phenylalanine in the cytosol. MAR09480 (EC 3.4.15.-), encoded by ACE2. PMID 11815627, 10969042, 11384769. MetaNetX MNXR103494.
- 2 H2O + kinetensin → kinetensin 1-7 + leucine + phenylalanine in the cytosol. MAR09481 (EC 3.4.21.39), encoded by CMA1. PMID 1800960. MetaNetX MNXR103643.
- H2O + kinetensin → kinetensin 1-8 + leucine in the cytosol. MAR09482 (EC 3.4.17.1, 3.4.17.5), encoded by CPA1 or CPA2 or CPA5 or CPA3 or CPA6. PMID 1800960. MetaNetX MNXR103644.
- 2 H2O + kinetensin → kinetensin 1-3 + kinetensin 4-8 + leucine in the extracellular. MAR09483 (EC 3.4.21.59), encoded by TPSD1 or TPSAB1 or TPSB2. PMID 1800960.
- H2O + P1,P4-bis(5-guanosyl)-tetraphosphate → GMP + GTP + 2 H+ in the cytosol. P1,P4-bis(5'-guanosyl)-tetraphosphate guanylylhydrolase (EC 3.6.1.17), encoded by NUDT2. Rhea 22485, 22484; KEGG R01232; MetaNetX MNXR106872.
- chitin + H2O → chitin(n-1) + N-acetylglucosamine in the cytosol. [1,4-(N-Acetyl-beta-D-glucosaminyl)]n glycanohydrolase (EC 3.2.1.14), encoded by MANSC1 or CHI3L1 or CHIT1 or CHIA. KEGG R01206; MetaNetX MNXR106866, MNXR96717.
- glycoprotein-N-acetyl-D-glucosaminyl-phospho-D-mannose + H2O ⇌ glycoprotein-phospho-D-mannose + N-acetylglucosamine in the cytosol. glycoprotein-N-acetyl-D-glucosaminyl-phospho-D-mannose N-acetyl-D-glucosaminylphosphohydrolase (EC 3.1.4.45), encoded by NAGPA. Rhea 24372; KEGG R04373; MetaNetX MNXR108850.
- (ADP-D-ribosyl)n+1-acceptor + NAD+ ⇌ (ADP-D-ribosyl)n-acceptor + H+ + nicotinamide in the cytosol. NAD+:poly(adenosine diphosphate D-ribose)ADP-D-ribosyltransferase (EC 2.4.2.30), encoded by (TNKS2 and TNKS) or PARP3 or PARP12 or PARP4 or ZC3HAV1 or PARP11 or PARP2 or PARP6 or PARP9 or PARP16 or PARP1 or PARP8 or TIPARP or PARP14 or PARP15 or PARP10. KEGG R04176; MetaNetX MNXR108710.
- H2O + ubiquitin C terminal thiolester → H+ + thiol + ubiquitin in the cytosol. Ubiquitin-C-terminal-thiolester hydrolase (EC 3.1.2.15), encoded by USP2 or USP28 or USP36 or USP13 or OTUD5 or USP33 or CYLD or USP40 or USP48 or USP14 or USP11 or USP10 or USP31 or USP42 or USP46 or USP5 or USP4 or USP9Y or USP34 or USP35 or USP45 or STAMBP or USP22 or USP9X or USP6 or USP29 or USP26 or USP30 or USP15 or USP37 or USP44 or USP20 or STAMBPL1 or USP8 or USP3 or USP21 or USP12 or USP43 or USP25 or USP16 or USP41P or USP24 or USP1 or USP49 or USP38 or USP47 or USP32 or USP19 or USP18 or USP7 or USP17L2 or USP17L5 or USP17L30 or USP17L26 or USP17L25 or USP17L28 or USP17L29 or USP17L24 or USP17L27 or USP51 or USP17L22 or USP27X. KEGG R02418; MetaNetX MNXR107493.
- [protein]-L-lysine + ATP + ubiquitin → [protein]-N-ubiquityllysine + AMP + PPi in the cytosol. MAR09491 (EC 6.3.2.19), encoded by (RNF40 and RNF20) or (UBA2 and SAE1) or (RNF2 and RING1) or HECW1 or MYCBP2 or MYLIP or UBE3C or RNF216 or UBR7 or RNF14 or UBR2 or UBA6 or RNF19A or NEDD4L or NEDD4 or RNF126 or RAD18 or HLTF or UBE2D1 or CHFR or MKRN2 or UBE2T or UBE2A or UBE2K or ITCH or UBE2D4 or CNOT4 or RNF13 or HACE1 or HUWE1 or BRAP or MUL1 or RNF31 or HECTD1 or MARCHF2 or CDC34 or CCNB1IP1 or RNF125 or MIB1 or MID1 or MGRN1 or STUB1 or UBE2I or HERC1 or UBE2W or UBR5 or CBLL1 or NRF1 or UBE2R2 or NEURL1 or UBE2S or RNF167 or SMURF2 or UBE2D3 or UBE4A or CBL or RNF8 or RNF130 or UBE3A or CBLB or FANCL or BIRC6 or RNF19B or RNF146 or UBE2B or TRIM32 or RBBP6 or WWP1 or HECTD3 or UBR4 or HERC2 or UBE2M or UBE4B or UBA1 or UBE2D2 or TRAF7 or TRIM5 or UBE2G1 or RNF128 or MKRN1 or RNF138 or MDM2 or MARCHF7 or RNF144B or BARD1 or HECW2 or HERC3 or RNF185 or MARCHF9 or UBE2Q2 or CBLC or COP1 or UBR3 or MARCHF4 or UBA3 or MARCHF1 or MARCHF6 or RNF217 or SHPRH or UHRF2 or LRSAM1 or HERC4 or UBE3B or RNF144A or TRIP12 or TRIM11 or SH3RF1 or SH3RF2 or UBE2L6 or TRIM63 or UBE2Z or UBR1 or AMFR or UBE2J2 or UBE2Q1 or SYVN1 or ZSWIM2 or RNF149 or RNF25 or RCHY1 or RNF123 or RNF180 or HECTD2 or MARCHF8 or RAG1 or RNF187 or RFWD3 or UBE2E3 or UBE2E1 or RNF139 or SH3RF3 or MARCHF10 or MARCHF3 or UBE2C or CBLL2 or UBE2O or RNF152 or UBE2U or UBE2N or MKRN3 or ZNRF2 or RNF182 or PJA1 or SIAH2 or RNF41 or UBA7 or UBE2E2 or TTC3 or MARCHF11 or UBE2F or UBE2G2 or PRKN or UBE2L3 or ZNRF1 or UBE2H or NHLRC1 or RNF133 or SIAH1 or TRIM33 or MIB2 or TOPORS or MARCHF5 or WWP2 or SMURF1 or UBE2J1 or DZIP3 or PJA2 or RNF5 or NEURL1B or UBE2QL1 or RNF103 or RNF115 or UHRF1. KEGG R03876; MetaNetX MNXR108495.
- peptidylproline-(omega=0) ⇌ peptidylproline-(omega=180) in the cytosol. Peptidylproline cis-trans-isomerase (EC 5.2.1.8), encoded by (PPIE and PPWD1 and PPIL1 and PPIL3) or FKBP4 or FKBP6 or FKBP7 or FKBP1A or FKBP5 or PPIL2 or FKBP3 or PIN4 or FKBP8 or FKBP14 or PPIF or NKTR or FKBP1B or FKBP9 or PIN1 or PPIL4 or FKBP11 or PPIG or FKBP10 or CWC27 or PPIB or PPIC or PPID or PPIH or FKBP2 or PPIA or PPIAL4G or PPIAL4A or PPIAL4C or PPIAL4E. Rhea 16237; KEGG R04273; MetaNetX MNXR108777.
- CoA + H+ + histone-N6-acetyl-L-lysine ⇌ acetyl-CoA + histone-L-lysine in the cytosol. Acetyl-CoA:histone acetyltransferase (EC 2.3.1.48), encoded by (CREBBP and NCOA3) or KAT6A or NCOA1 or EP300 or KAT8 or KAT2A or KAT2B or GTF3C4 or HAT1 or CDY2B or ELP3 or CLOCK or KAT7 or KAT6B or CDY1 or CDY1B or KAT5 or CDY2A or OGA. Rhea 21992; KEGG R03552; MetaNetX MNXR108244.
- acetanilide + CoA ⇌ acetyl-CoA + aniline in the cytosol. Acetyl-CoA:arylamine N-acetyltransferase (EC 2.3.1.5), encoded by NAT2 or NAT1. KEGG R02387; MetaNetX MNXR107481.
- [protein]-L-glutamine + alkylamine → [protein]-N5-alkylglutamine + NH4+ in the cytosol. Protein-glutamine:amine gamma-glutamyltransferase (EC 2.3.2.13), encoded by TGM1 or TGM5 or F13A1 or TGM3 or F13B or TGM7 or TGM4 or TGM6 or TGM2. Rhea 43768; KEGG R03983; MetaNetX MNXR108569.
- apppA + H2O → ADP + AMP + 2 H+ in the cytosol. P1,P3-bis(5'-adenosyl)-triphosphate adenylohydrolase (EC 3.6.1.29), encoded by FHIT. Rhea 13894, 13893; KEGG R00187; MetaNetX MNXR96340.
- H2O + S-palmitoylprotein → [protein]-L-cysteine + H+ + palmitate in the cytosol. S-palmitoylprotein hydrolase (EC 3.1.2.22), encoded by PPT1 or PPT2 or EGFL8. KEGG R08602; MetaNetX MNXR112123.
- [protein]-L-cysteine + DNA containing 6-O-methylguanine → [protein]-S-methyl-L-cysteine + DNA containing guanine in the cytosol. DNA-6-O-methylguanine:protein-L-cysteine S-methyltransferase (EC 2.1.1.63), encoded by MGMT. PMID 34982531. Rhea 24000; KEGG R04314; MetaNetX MNXR108804.
- [protein]-L-isoaspartate-methyl ester + H+ + SAH ⇌ [protein]-L-isoaspartate + SAM in the cytosol. S-Adenosyl-L-methionine:protein-L-isoaspartate O-methyltransferase (EC 2.1.1.77), encoded by PCMT1. Rhea 12705; KEGG R04190; MetaNetX MNXR108722.
- 2 ferrocytochrome C + H+ + NADP+ ⇌ 2 ferricytochrome C + NADPH in the cytosol. NADPH:ferricytochrome oxidoreductase (EC 1.6.2.4), encoded by POR. KEGG R00106; MetaNetX MNXR106391.
- H2O + oxytocin → glycinamide + H+ + oxytocin 1-8 in the cytosol. MAR09502 (EC 3.4.21.26), encoded by PREP.
- ATP + rhodopsin → ADP + phosphorhodopsin in the cytosol. ATP:rhodopsin phosphotransferase (EC 2.7.11.14), encoded by GRK7 or GRK1. Rhea 23356; KEGG R02903; MetaNetX MNXR107815.
- 6-methylmercaptopurine + H+ + SAH ⇌ SAM + thiopurine in the cytosol. S-Adenosyl-L-methionine:thiopurine S-methyltransferase (EC 2.1.1.67), encoded by TPMT. KEGG R03701; MetaNetX MNXR108354.
- ADP + alpha tubulin + H+ + Pi ⇌ ATP + detyrosinated alpha-tubulin + tyrosine in the cytosol. alpha-tubulin:L-tyrosine ligase (ADP-forming) (EC 6.3.2.25), encoded by TTL or BRPF1. Rhea 17605; KEGG R04730; MetaNetX MNXR109086.
- 3-phosphopolynucleotide + H2O → Pi + polynucleotide in the cytosol. Polynucleotide 3'-phosphohydrolase (EC 3.1.3.32), encoded by PNKP. Rhea 14113; KEGG R02248; MetaNetX MNXR107405.
- 5-phosphopolynucleotide + H2O → Pi + polynucleotide in the cytosol. 5'-Phosphopolynucleotide 5'-phosphohydrolase (EC 3.1.3.33), encoded by RNGTT. Rhea 67772; KEGG R02249; MetaNetX MNXR107406.
- (5)ppPur-mRNA + GTP → G(5)pppR-RNA + PPi in the cytosol. GTP:mRNA guanylyltransferase (EC 2.7.7.50), encoded by RNGTT. Rhea 54592; KEGG R03828; MetaNetX MNXR108458.
- G(5)pppR-RNA + SAM ⇌ m7G(5')pppR-RNA + SAH in the cytosol. S-adenosyl-L-methionine:mRNA (guanine-N7-)-methyltransferase (EC 2.1.1.56), encoded by RNMT. Rhea 11220; KEGG R03805; MetaNetX MNXR108440.
- H+ + m7G(5')pppRm-RNA (mRNA containing a 2'-O-methylpurine cap) + SAH ⇌ m7G(5')pppR-RNA + SAM in the cytosol. S-adenosyl-L-methionine:5-(N7-methyl 5-triphosphoguanosine)-(purine-ribonucleotide)-[mRNA] 2-O-methyltransferase (EC 2.1.1.57), encoded by CMTR1. Rhea 19617; KEGG R03922; MetaNetX MNXR108528.
- H+ + m7G(5')pppm6Am (mRNA containing an N6,2'-O-dimethyladenosine cap) + SAH ⇌ m7G(5')pppAm + SAM in the cytosol. S-Adenosyl-L-methionine:mRNA (2'-O-methyladenosine-N6-)-methyltransferase (EC 2.1.1.62), encoded by METTL3. Rhea 22744; KEGG R03788; MetaNetX MNXR108424.
- CoA + N-tetradecanoylglycylpeptide ⇌ glycylpeptide + myristoyl-CoA in the cytosol. Tetradecanoyl-CoA:glycylpeptide N-tetradecanoyltransferase (EC 2.3.1.97), encoded by NMT1 or NMT2. Rhea 15521; KEGG R03992; MetaNetX MNXR100268.
- H2O + NG,NG-dimethyl-L-arginine → citrulline + dimethylamine in the cytosol. Nomega,Nomega'-dimethyl-L-arginine dimethylamidohydrolase (EC 3.5.3.18), encoded by DDAH1 or DDAH2. Rhea 17305; KEGG R02513; MetaNetX MNXR107556.
- NADPH + O2 + trimethylamine → H2O + NADP+ + trimethylamine-N-oxide in the cytosol. N,N,N-trimethylamine,NADPH:oxygen oxidoreductase (N-oxide-forming) (EC 1.14.13.8), encoded by FMO3 or FMO1 or FMO4 or FMO2 or FMO5. Rhea 31979; KEGG R05623; MetaNetX MNXR109720.
- H2O + N-acetyl-O-acetylneuraminate → acetate + N-acetylneuraminate in the cytosol. N-Acyl-O-acetylneuraminate O-acetylesterase (EC 3.1.1.53), encoded by SIAE. KEGG R01810; MetaNetX MNXR107185.
- guanine + tRNA-queuine ⇌ queuine + tRNA-guanine in the cytosol. tRNA-guanosine34:queuine tRNA-D-ribosyltransferase (EC 2.4.2.29), encoded by QTRT2 or QTRT1. Rhea 16633; KEGG R03789; MetaNetX MNXR108425.
- H+ + SAH + tRNA containing N2-methylguanine ⇌ SAM + tRNA-guanine in the cytosol. S-Adenosyl-L-methionine:tRNA guanine N2-methyltransferase (EC 2.1.1.214, 2.1.1.215, 2.1.1.216), encoded by TRMT11 or TRMT1. KEGG R00598; MetaNetX MNXR106596.
- SAH + tRNA containing N7-methylguanine ⇌ SAM + tRNA-guanine in the cytosol. S-Adenosyl-L-methionine:tRNA guanine N7-methyltransferase (EC 2.1.1.33), encoded by METTL1. Rhea 42708; KEGG R00600; MetaNetX MNXR106598.
- H+ + SAH + tRNA containing 5-methylaminomethyl-2-thiouridylate ⇌ SAM + tRNA containing 5-aminomethyl-2-thiouridine in the cytosol. S-adenosyl-L-methionine:tRNA 5-methylaminomethyl-2-thiouridine methyltransferase (EC 2.8.1.-), encoded by TRMU. Rhea 19569; KEGG R00601; MetaNetX MNXR106599.
- H2O + N-substituted aminoacyl tRNA → N-substituted amino acid + tRNA in the cytosol. Aminoacyl-tRNA aminoacylhydrolase (EC 3.1.1.29), encoded by PTRH2 or MRPL58 or PTRH1. Rhea 54448; KEGG R04238; MetaNetX MNXR108752.
- dimethylallyl-PP + tRNA → PPi + tRNA containing 6-isopentenyladenosine in the cytosol. delta2-isopentenyl-diphosphate:tRNA isopentenyltransferase (EC 2.5.1.75), encoded by TRIT1. Rhea 26482; KEGG R01122; MetaNetX MNXR106834.
- tRNA-pseudouridine ⇌ tRNA-uridine in the cytosol. tRNA-uridine uracilmutase (EC 5.4.99.12), encoded by PUS1. Rhea 54572; KEGG R03020; MetaNetX MNXR107892.
- arsenite + SAM ⇌ H+ + methylarsonate + SAH in the cytosol. MAR09525 (EC 2.1.1.137), encoded by AS3MT. KEGG R05755; MetaNetX MNXR109811.
- [beta-adrenergic-receptor] + ATP + H+ → ADP + phospho-[beta adrenergic receptor] in the cytosol. ATP:beta-adrenergic-receptor phosphotransferase (EC 2.7.11.15), encoded by GRK3 or GRK2. Rhea 19429; KEGG R03274; MetaNetX MNXR108067.
- H2O + N-acetylmuramoyl-ala → alanine + N-acetylmuramate in the cytosol. N-Acetylmuramoyl-Ala amidohydrolase (EC 3.5.1.28), encoded by PGLYRP1 or PGLYRP3 or PGLYRP2 or PGLYRP4. Rhea 31083; KEGG R04112; MetaNetX MNXR108665.
- H2O + N4-(acetyl-beta-D-glucosaminyl)asparagine → aspartate + H+ + N-acetyl-beta-D-glucosaminylamine in the cytosol. N4-(beta-N-Acetyl-D-glucosaminyl)-L-asparagine amidohydrolase (EC 3.5.1.26), encoded by AGA. Rhea 11545, 11544; KEGG R03421; MetaNetX MNXR108158.
- 4-N-(n-acetyl-D-glucosaminyl)-protein + H2O → N-acetyl-beta-D-glucosaminylamine + peptide-L-aspartate in the cytosol. N-linked-glycopeptide-(N-acetyl-beta-D-glucosaminyl)-L-asparagine amidohydrolase (EC 3.5.1.52), encoded by NGLY1. KEGG R08707; MetaNetX MNXR112221.
- AKG + O2 + peptide-L-aspartate → CO2 + peptide-3-hydroxy-L-aspartate + succinate in the cytosol. Peptide-L-aspartate,2-oxoglutarate:oxygen oxidoreductase (3-hydroxylating) (EC 1.14.11.16), encoded by HIF1AN or ASPH. Rhea 11508; KEGG R04073; MetaNetX MNXR108636.
- (indol-3-yl)acetamide + H2O → H+ + indoleacetate + NH3 in the cytosol. Indole-3-acetamide amidohydrolase (EC 3.5.1.4), encoded by FAAH2. Rhea 34371; KEGG R03096; MetaNetX MNXR95814.
- 3-methyl-2-oxobutanoate-dehydrogenase-phosphate + ADP ⇌ 3-methyl-2-oxobutanoate-dehydrogenase + ATP + H+ in the cytosol. ATP:[3-methyl-2-oxobutanoate dehydrogenase (lipoamide)] phosphotransferase (EC 2.7.11.4), encoded by BCKDK. Rhea 17301; KEGG R03516; MetaNetX MNXR108221.
- H2O + sn-glycero-3-phospho-1-inositol → glycerol + H+ + inositol-1-phosphate in the cytosol. sn-Glycero-3-phospho-1-inositol inositolphosphohydrolase (EC 3.1.4.43), encoded by GDPD2 or ANXA3. Rhea 14033; KEGG R03331; MetaNetX MNXR108099.
- H2O + sn-glycero-3-phospho-1-inositol → H+ + inositol + sn-glycerol-3-phosphate in the cytosol. 1-(sn-glycero-3-phospho)-1D-myo-inositol glycerophosphohydrolase (EC 3.1.4.44), encoded by GDE1. Rhea 16501; KEGG R01193; MetaNetX MNXR100414.
- H+ + NADH + vitamin K ⇌ NAD+ + reduced vitamin K in the cytosol. NADH:(quinone-acceptor) oxidoreductase (EC 1.6.5.2, 1.10.99.2), encoded by NQO2 or NQO1. KEGG R03643; MetaNetX MNXR108322.
- H+ + L-arginyl-protein + tRNA(arg) ⇌ [protein] + L-arginyl-tRNA(arg) in the cytosol. L-arginyl-tRNA(Arg):protein arginyltransferase (EC 2.3.2.8), encoded by ATE1. Rhea 10208; KEGG R03862; MetaNetX MNXR108483.
- L-glutaminyl-peptide → 5-oxoprolyl-peptide + NH3 in the cytosol. L-Glutaminyl-peptide gamma-gluramyltransferase (cyclizing) (EC 2.3.2.5), encoded by QPCT. Rhea 23652; KEGG R04058; MetaNetX MNXR108626.
- H2O + oxidized thioredoxin + peptide-L-methionine ⇌ peptide-L-methionine-(S)-S-oxide + thioredoxin in the cytosol. peptide-L-methionine:thioredoxin-disulfide S-oxidoreductase [L-methionine (S)-S-oxide-forming] (EC 1.8.4.11), encoded by MSRA. Rhea 14217; KEGG R04120; MetaNetX MNXR108671.
- H2O + O2 + peptidyl-L-lysyl-peptide → H2O2 + NH4+ + peptidyl-allysyl-peptide in the cytosol. protein-L-lysine:oxygen 6-oxidoreductase (deaminating) (EC 1.4.3.13), encoded by LOX or LOXL2. Rhea 24544; KEGG R04239; MetaNetX MNXR108753.
- ATP + RNA-3-terminal-phosphate → AMP + PPi + RNA-terminal-2,3-cyclic-phosphate in the cytosol. RNA-3'-phosphate:RNA ligase (cyclizing, AMP-forming) (EC 6.5.1.4), encoded by RTCA. Rhea 23976; KEGG R04274; MetaNetX MNXR108778.
- lysosomal-enzyme-D-mannose + UDP-N-acetylglucosamine ⇌ lysosomal-enzyme-N-acetyl-D-glucosaminyl-phospho-D-mannose + UMP in the cytosol. UDP-N-acetyl-D-glucosamine:lysosomal-enzyme N-acetylglucosaminephosphotransferase (EC 2.7.8.17), encoded by GNPTAB. Rhea 13581; KEGG R04291; MetaNetX MNXR108789.
- H+ + peptide-2-[3-carboxy-3-(methylammonio)propyl]-L-histidine + SAH ⇌ peptide-2-(3-carboxy-3-aminopropyl)-L-histidine + SAM in the cytosol. S-Adenosyl-L-methionine:2-(3-carboxy-3-aminopropyl)-L-histidine methyltransferase (EC 2.1.1.98), encoded by DPH5. Rhea 36419; KEGG R04481; MetaNetX MNXR108915.
- 2 [methionine synthase]-cob(II)alamin + NADPH + 2 SAM ⇌ 2 [methionine synthase]-methylcob(I)alamin + H+ + NADP+ + 2 SAH in the cytosol. [methionine synthase]-methylcob(I)alamin,S-adenosylhomocysteine:NADP+ oxidoreductase (EC 1.16.1.8), encoded by MTRR. Rhea 23908; KEGG R05182; MetaNetX MNXR109379.
- formyl-L-methionyl-peptide + H2O → formate + H+ + methionyl-peptide in the cytosol. Formyl-L-methionyl peptide amidohydrolase (EC 3.5.1.88), encoded by PDF. Rhea 24420; KEGG R05635; MetaNetX MNXR109727.
- diphospho-myo-inositol-polyphosphate + H2O → H+ + myo-inositol-polyphosphate + Pi in the cytosol. diphospho-myo-inositol-polyphosphate diphosphohydrolase (EC 3.6.1.52), encoded by NUDT10 or NUDT4 or NUDT11 or NUDT3. KEGG R05777; MetaNetX MNXR109829.
- AKG + O2 + procollagen-L-lysine → CO2 + procollagen-5-hydroxy-L-lysine + succinate in the cytosol. MAR09553 (EC 1.14.11.4), encoded by PLOD1 or PLOD3 or PLOD2. MetaNetX MNXR102412.
- GTP + L-hydroxylysine ⇌ GDP + 5-Phosphonooxy-L-lysine in the cytosol. GTP:5-hydroxy-L-lysine O-phosphotransferase (EC 2.7.1.81), encoded by HYKK. Rhea 19049; KEGG R03378; MetaNetX MNXR100675.
- H2O + 5-Phosphonooxy-L-lysine → 2-aminoadipate 6-semialdehyde + H+ + NH3 + Pi in the cytosol. (5R)-5-phosphooxy-L-lysine phosphate-lyase (deaminating (EC 4.2.3.134), encoded by PHYKPL. Rhea 34091; KEGG R10270; MetaNetX MNXR95619.
- 3-(acyloxy)acyl group of bacterial toxin + 2 H2O → 3-hydroxyacyl group of bacterial toxin + 2 H+ + 2 fatty acid pool in the cytosol. acyloxyacyl hydrolase (EC 3.1.1.77), encoded by AOAH. KEGG R05792; MetaNetX MNXR109840.
- cis-beta-D-glucosyl-2-hydroxycinnamate + H2O → cis-2-hydroxycinnamate + glucose + H+ in the cytosol. beta-D-Glucosyl-2-coumarinate glucohydrolase (EC 3.2.1.21), encoded by GBA3. Rhea 31223; KEGG R04998; MetaNetX MNXR96231.
- H2O + lactose-6-phosphate → lactose + Pi in the extracellular. MAR09556 (EC 3.2.1.23), encoded by LCT and GLB1L and GLB1 and TMPPE. PMID 3109378. KEGG R01679; MetaNetX MNXR105332.
- H+ + N-acetyl-L-glutamate-5-phosphate + NADPH → N-acetyl-L-glutamate 5-semialdehyde + NADP+ + Pi in the mitochondria. N-acetyl-L-glutamate-5-semialdehyde:NADP+ 5-oxidoreductase (phosphrylating) (EC 1.2.1.41), encoded by ALDH18A1. Rhea 21588; KEGG R03443; MetaNetX MNXR95530.
- 2-phosphoglycolate + H2O → glycolate + Pi in the cytosol. 2-phosphoglycolate phosphohydrolase (EC 3.1.3.18), encoded by PGP. Rhea 14370, 14369; KEGG R01334; MetaNetX MNXR102543.
- CTP + H+ + N-trimethyl-2-aminoethylphosphonate → CMP-N-trimethyl-2-aminoethylphosphonate + PPi in the cytosol. CTP:choline-phosphate cytidylyltransferase (EC 2.7.7.15), encoded by PCYT1B or PCYT1A. KEGG R02590; MetaNetX MNXR96880.
- 2-aminoethylphosphonate + CTP + H+ → CMP-2-aminoethylphosphonate + PPi in the cytosol. CTP:ethanolamine-phosphate cytidylyltransferase (EC 2.7.7.14), encoded by PCYT2. Rhea 63448; KEGG R04247; MetaNetX MNXR97953.
- H2O + retinyl palmitate → H+ + palmitate + retinol in the extracellular. retinyl-palmitate palmitohydrolase, encoded by CLPS. PMID 10769148, 8017323. Rhea 13933; KEGG R02368; MetaNetX MNXR125123.
- N-methylputrescine + O2 → 1-methylpyrrolinium + H+ + H2O2 + NH3 in the cytosol. MAR09562 (EC 1.4.3.6, 1.4.3.21, 1.4.3.22), encoded by AOC1 or AOC3 or AOC2. KEGG R04027; MetaNetX MNXR101975.
- H2O + NAD+ + perillyl aldehyde → 2 H+ + NADH + perillic acid in the cytosol. Aldehyde:NAD+ oxidoreductase (EC 1.2.1.3), encoded by ALDH3A2 or ALDH2 or ALDH1B1 or ALDH9A1 or ALDH7A1. Rhea 31299; KEGG R06366; MetaNetX MNXR103375.
- H2O + NAD+ + perillyl aldehyde → 2 H+ + NADH + perillic acid in the mitochondria. Aldehyde:NAD+ oxidoreductase (EC 1.2.1.4, 1.2.1.5), encoded by ALDH2 or ALDH1B1 or ALDH7A1. Rhea 31299; KEGG R06366; MetaNetX MNXR103375.
- H2O + trans-2-methyl-5-isopropylhexa-2,5-dienoyl-CoA → 3-hydroxy-2,6-dimethyl-5-methylene-heptanoyl-CoA in the mitochondria. trans-2-Methyl-5-isopropylhexa-2,5-dienoyl-CoA hydro-lyase (EC 4.2.1.18), encoded by AUH. KEGG R06412; MetaNetX MNXR104660.
- H2O + trans-2-methyl-5-isopropylhexa-2,5-dienoyl-CoA → 3-hydroxy-2,6-dimethyl-5-methylene-heptanoyl-CoA in the peroxisome. trans-2-Methyl-5-isopropylhexa-2,5-dienoyl-CoA hydro-lyase (EC 5.3.3.-, 5.3.3.8), encoded by ECH1 or EHHADH. KEGG R06412; MetaNetX MNXR104660.
- cis-2-methyl-5-isopropylhexa-2,5-dienoyl-CoA + H2O → 3-hydroxy-2,6-dimethyl-5-methylene-heptanoyl-CoA in the mitochondria. 3-hydroxy-2,6-dimethyl-5-methylene-heptanoyl-CoA hydro-lyase (EC 4.2.1.18), encoded by AUH. KEGG R06411; MetaNetX MNXR96408.
- cis-2-methyl-5-isopropylhexa-2,5-dienoyl-CoA + H2O → 3-hydroxy-2,6-dimethyl-5-methylene-heptanoyl-CoA in the peroxisome. 3-hydroxy-2,6-dimethyl-5-methylene-heptanoyl-CoA hydro-lyase, encoded by ECH1 or EHHADH. KEGG R06411; MetaNetX MNXR95038.
- H2O + P1,P4-bis(5-adenosyl)-tetraphosphate → AMP + ATP + 2 H+ in the cytosol. P1,P4-bis(5'-adenosyl)-tetraphosphate adenylohydrolase (EC 3.6.1.17), encoded by NUDT2. Rhea 32039; KEGG R00184; MetaNetX MNXR95857.
- gamma-glutamyl-beta-cyanoalanine + H2O → glutamate + H+ + L-3-cyanoalanine in the extracellular. (5-glutamyl)-peptide:amino-acid 5-glutamyltransferase (EC 2.3.2.2), encoded by GGT5 or GGT1 or GGTLC2 or GGT7 or GGT6 or GGTLC3. PMID 1968061. KEGG R03970; MetaNetX MNXR105361.
- glutamate + 2 H+ + L-3-cyanoalanine → CO2 + gamma-glutamyl-3-aminopropiononitrile + H2O in the extracellular. gamma-glutamyl-beta-aminopropiononitrile amidohydrolase (EC 2.3.2.2), encoded by GGT5 or GGT1 or GGTLC2 or GGT7 or GGT6 or GGTLC3. PMID 1968061. KEGG R03971; MetaNetX MNXR105362, MNXR108560.
- 4-hydroxy-all-trans-retinyl-acetate + UDP-glucuronate → H+ + rac-4-hydroxy-4-O-(beta-D-glucuronide)-all-trans-retinyl-acetate + UDP in the cytosol. MAR09573 (EC 2.4.1.17), encoded by UGT2B10 or UGT2A3 or UGT2B28 or UGT3A1 or UGT2B4 or UGT1A6 or UGT3A2 or UGT2B7 or UGT2A1 or UGT2B15 or UGT2B17 or UGT2B11 or UGT1A5 or UGT1A9 or UGT1A1 or UGT1A8 or UGT1A10 or UGT1A3 or UGT1A7 or UGT1A4. PMID 10702251.
- 4-hydroxy-all-trans-retinyl-acetate + UDP-glucuronate → H+ + rac-4-hydroxy-4-O-(beta-D-glucuronide)-all-trans-retinyl-acetate + UDP in the endoplasmic reticulum. MAR09574 (EC 2.4.1.17), encoded by UGT2B10 or UGT2A3 or UGT2B28 or UGT3A1 or UGT2B4 or UGT1A6 or UGT3A2 or UGT2B7 or UGT2A1 or UGT2B15 or UGT2B17 or UGT2B11 or UGT1A5 or UGT1A9 or UGT1A1 or UGT1A8 or UGT1A10 or UGT1A3 or UGT1A7 or UGT1A4. PMID 10702251. MetaNetX MNXR103626.
- 5-methyltetrahydropteroyltri-L-glutamate + selenohomocysteine → selenomethionine + tetrahydropteroyltri-L-glutamate in the cytosol. 5-methyltetrahydropteroyltri-L-glutamate:L-selenohomocysteine Se-methyltransferase (EC 2.1.1.13), encoded by MTR. Rhea 45016; KEGG R09365; MetaNetX MNXR112794.
- ATP + 2 D-alanine → ADP + H+ + Pi + D-alanyl-D-alanine in the cytosol. Formation of Alanylalanine (EC 6.3.2.4), no gene assigned. Rhea 11225, 11224; KEGG R01150; MetaNetX MNXR95678.
- 2 GSH + insulin-(SS) → GSSG + Insulin-(SH)2 in the cytosol. glutathione:insulin oxidoreductase (EC 5.3.4.1), encoded by PDIA5 or PDIA6 or PDIA4 or TMX3 or PDIA3 or P4HB. KEGG R02824.
- H+ + NADH + 1,4-benzoquinone → NAD+ + hydroquinone in the nucleus. MAR20009 (EC 1.1.1.328, 1.11.1.1, 1.6.5.2), encoded by ADH4. Rhea 60660; MetaNetX MNXR133773.
- H+ + NADH + 1,4-benzoquinone → NAD+ + hydroquinone in the cytosol. MAR20010 (EC 1.1.1.328, 1.11.1.1, 1.6.5.2), encoded by ADH4. Rhea 60660; MetaNetX MNXR133773.
- AKG + (S)-3-hydroxybutanoate → acetoacetate + (R)-2-hydroxyglutarate in the mitochondria. MAR20013 (EC 1.1.99.24), encoded by ADHFE1. Rhea 23048; KEGG R03225; MetaNetX MNXR108031.
- hydroxymethylglutathione + NADP+ → formylglutathione + H+ + NADPH in the cytosol. MAR20044 (EC 1.1.1.284), encoded by ADH5. Rhea 19981; KEGG R07140; MetaNetX MNXR110840.
- H2O + 2-O-acetyl-ADP-D-ribose → H+ + acetate + ADP-ribose in the nucleus. MAR20099 (EC 3.1.1.106), encoded by MACROD2 or MACROD1 or OARD1. Rhea 57060; KEGG R12391; MetaNetX MNXR123366.
- H2O + alpha-NAD(+) → H+ + ADP-ribose + nicotinamide in the nucleus. MAR20100, encoded by MACROD2 or MACROD1 or OARD1. Rhea 68792.
- H2O + 3-O-acetyl-ADP-D-ribose → H+ + acetate + ADP-ribose in the nucleus. MAR20101 (EC 3.1.1.106), encoded by MACROD1. Rhea 59244; KEGG R12390; MetaNetX MNXR163813.
- 2-Trans,6-Trans,10-Trans-Geranylgeranyl Diphosphate + menadiol → PPi + menaquinol-4 in the cytosol. MAR20102, encoded by UBIAD1. Rhea 74083.
- 2-Trans,6-Trans,10-Trans-Geranylgeranyl Diphosphate + menadiol → PPi + menaquinol-4 in the endoplasmic reticulum. MAR20103, encoded by UBIAD1. Rhea 74083.
- 2-Trans,6-Trans,10-Trans-Geranylgeranyl Diphosphate + menadiol → menaquinol-4 + PPi in the Golgi apparatus. MAR20104, encoded by UBIAD1. Rhea 74083.
- 2-Trans,6-Trans,10-Trans-Geranylgeranyl Diphosphate + menadiol → PPi + menaquinol-4 in the nucleus. MAR20105, encoded by UBIAD1. Rhea 74083.
- 2 [phosphorylase B] + 4 ATP → [phosphorylase A] + 4 ADP in the cytosol. ATP:phosphorylase-b phosphotransferase (EC 2.7.11.19), encoded by (PHKA1 and PHKB and PHKG1) or PHKA2 or CALM2 or PHKG2 or CALM3 or CALM1. KEGG R00076; MetaNetX MNXR106377.
- [phosphorylase A] + 4 H2O → 2 [phosphorylase B] + 4 H+ + 4 Pi in the cytosol. [Phosphorylase a] phosphohydrolase (EC 3.1.3.17), no gene assigned. KEGG R00077; MetaNetX MNXR106378.
- MAM00190c + ATP → [myosin light chain]-phosphate + ADP in the cytosol. ATP:myosin-light-chain O-phosphotransferase (EC 2.7.11.18), encoded by MYLK or MYLK2 or MYLK3 or MYLK4. Rhea 22004; KEGG R03150; MetaNetX MNXR107985.
- [myosin light chain]-phosphate + H2O → MAM00190c + H+ + Pi in the cytosol. [Myosin-light-chain]-phosphate phosphohydrolase (EC 3.1.3.53), no gene assigned. Rhea 12849; KEGG R03151; MetaNetX MNXR107986.
- [pyruvate dehydrogenase (acetyl transferring)]-phosphate + H2O → [pyruvate dehydrogenase (acetyl transferring)] + Pi in the cytosol. [Pyruvate dehydrogenase (lipoamide)]-phosphate phosphohydrolase (EC 3.1.3.43), encoded by PDP1 or PDP2. Rhea 12669; KEGG R03450; MetaNetX MNXR108180.
- [pyruvate dehydrogenase (acetyl transferring)] + ATP → [pyruvate dehydrogenase (acetyl transferring)]-phosphate + ADP + H+ in the cytosol. ATP:[pyruvate dehydrogenase (lipoamide)] phosphotransferase (EC 2.7.11.2), encoded by PDK4 or PDK2 or PDK3 or PDK1. Rhea 23052; KEGG R03449; MetaNetX MNXR108179.
- H2O + oxidized dithiothreitol + vitamin K → dithiothreitol + vitamin K epoxide in the cytosol. Vitamin K:oxidized-dithiothreitol oxidoreductase (EC 1.1.4.1), encoded by VKORC1. KEGG R03645; MetaNetX MNXR108323.
- dithiothreitol + selenocysteine → alanine + H+ + oxidized dithiothreitol + selenide in the cytosol. MAR09540 (EC 4.4.1.16), encoded by SCLY. MetaNetX MNXR104311.